One subsystem of MAG9 (Sahak212/metabolic_models), a genome-scale metabolic model of an organism or community that the file does not name: 19 reactions and 15 genes.

1. quinone reductase, EC 7.1.1.2, 1.6.5.3
   H+ + NADH + Menaquinone 7 => NAD + mql7  (cytosol)
   Genes: (contig_156_pilon_pilon_115440_117404 or contig_422_pilon_pilon_22164_24176) and (contig_201_pilon_pilon_257988_259760 or contig_201_pilon_pilon_1063386_1061629 or contig_201_pilon_pilon_828361_826535 or contig_201_pilon_pilon_919820_918459 or contig_422_pilon_pilon_275557_277341) and (contig_422_pilon_pilon_277403_280048 or contig_64_pilon_pilon_287199_289826) and contig_64_pilon_pilon_183549_185201 and scaffold_413_pilon_pilon_95820_94741

2. NADH:ubiquinone oxidoreductase, EC 7.1.1.2, 1.6.5.3
   H+ + NADH + Q => NAD + QH2  (cytosol)
   Genes: (contig_156_pilon_pilon_115440_117404 or contig_422_pilon_pilon_22164_24176) and (contig_201_pilon_pilon_257988_259760 or contig_201_pilon_pilon_1063386_1061629 or contig_201_pilon_pilon_828361_826535 or contig_201_pilon_pilon_919820_918459 or contig_422_pilon_pilon_275557_277341) and (contig_422_pilon_pilon_277403_280048 or contig_64_pilon_pilon_287199_289826) and contig_64_pilon_pilon_183549_185201

3. NADH dehydrogenase (ubiquinone-8 & 3 protons) (periplasm), EC 7.1.1.2, 1.6.5.3
   5 H+ [cytosol] + NADH [cytosol] + Ubiquinone-8 [cytosol] <=> NAD [cytosol] + 4 H+ [extracellular space] + Ubiquinol-8 [cytosol]
   Genes: (contig_156_pilon_pilon_115440_117404 or contig_422_pilon_pilon_22164_24176) and (contig_201_pilon_pilon_257988_259760 or contig_201_pilon_pilon_1063386_1061629 or contig_201_pilon_pilon_828361_826535 or contig_201_pilon_pilon_919820_918459 or contig_422_pilon_pilon_275557_277341) and (contig_422_pilon_pilon_277403_280048 or contig_64_pilon_pilon_287199_289826) and contig_64_pilon_pilon_183549_185201 and scaffold_413_pilon_pilon_95820_94741

4. dihydronicotinamide adenine dinucleotide-coenzyme Q reductase, EC 7.1.1.2, 1.6.5.3
   H+ + NADH + Ubiquinone-8 => NAD + Ubiquinol-8  (cytosol)
   Genes: (contig_156_pilon_pilon_115440_117404 or contig_422_pilon_pilon_22164_24176) and (contig_201_pilon_pilon_257988_259760 or contig_201_pilon_pilon_1063386_1061629 or contig_201_pilon_pilon_828361_826535 or contig_201_pilon_pilon_919820_918459 or contig_422_pilon_pilon_275557_277341) and (contig_422_pilon_pilon_277403_280048 or contig_64_pilon_pilon_287199_289826) and contig_64_pilon_pilon_183549_185201 and scaffold_413_pilon_pilon_95820_94741

5. Complex I dehydrogenase, EC 7.1.1.2, 1.6.5.3
   H+ + NADH + Ubiquinone-6 => NAD + Ubiquinol-6  (cytosol)
   Genes: (contig_156_pilon_pilon_115440_117404 or contig_422_pilon_pilon_22164_24176) and (contig_201_pilon_pilon_257988_259760 or contig_201_pilon_pilon_1063386_1061629 or contig_201_pilon_pilon_828361_826535 or contig_201_pilon_pilon_919820_918459 or contig_422_pilon_pilon_275557_277341) and (contig_422_pilon_pilon_277403_280048 or contig_64_pilon_pilon_287199_289826) and contig_64_pilon_pilon_183549_185201 and scaffold_413_pilon_pilon_95820_94741

6. NADH dehydrogenase (menaquinone-7 & 4 protons), EC 7.1.1.2, 1.6.5.3
   5 H+ [cytosol] + NADH [cytosol] + Menaquinone 7 [cytosol] => NAD [cytosol] + 4 H+ [extracellular space] + mql7 [cytosol]
   Genes: (contig_156_pilon_pilon_115440_117404 or contig_422_pilon_pilon_22164_24176) and (contig_201_pilon_pilon_257988_259760 or contig_201_pilon_pilon_1063386_1061629 or contig_201_pilon_pilon_828361_826535 or contig_201_pilon_pilon_919820_918459 or contig_422_pilon_pilon_275557_277341) and (contig_422_pilon_pilon_277403_280048 or contig_64_pilon_pilon_287199_289826) and contig_64_pilon_pilon_183549_185201 and scaffold_413_pilon_pilon_95820_94741

7. NADH dehydrogenase (methylmenaquinone-7 & 4 protons), EC 7.1.1.2, 1.6.5.3
   5 H+ [cytosol] + NADH [cytosol] + methylmenaquinone 7 [cytosol] <=> NAD [cytosol] + 4 H+ [extracellular space] + methymenaquinol 7 [cytosol]
   Genes: (contig_156_pilon_pilon_115440_117404 or contig_422_pilon_pilon_22164_24176) and (contig_201_pilon_pilon_257988_259760 or contig_201_pilon_pilon_1063386_1061629 or contig_201_pilon_pilon_828361_826535 or contig_201_pilon_pilon_919820_918459 or contig_422_pilon_pilon_275557_277341) and (contig_422_pilon_pilon_277403_280048 or contig_64_pilon_pilon_287199_289826) and contig_64_pilon_pilon_183549_185201 and scaffold_413_pilon_pilon_95820_94741

8. fumarate reductase, EC 1.3.5.1
   Fumarate + Menaquinol 8 => Succinate + Menaquinone 8  (cytosol)
   Genes: contig_24_pilon_pilon_145007_143460 and (scaffold_413_pilon_pilon_63797_62124 or scaffold_413_pilon_pilon_58737_57265 or scaffold_413_pilon_pilon_56600_55116)

9. fumarate reductase complex (i.e. FRD, involved in anaerobic respiration, repressed in aerobic respiration), EC 1.3.5.1
   Succinate + Ubiquinone-8 => Fumarate + Ubiquinol-8  (cytosol)
   Genes: contig_24_pilon_pilon_145007_143460

10. fumarate reductase, EC 1.3.5.1
   Fumarate + 2-Demethylmenaquinol 8 => Succinate + 2-Demethylmenaquinone 8  (cytosol)
   Genes: contig_24_pilon_pilon_145007_143460 and (scaffold_413_pilon_pilon_63797_62124 or scaffold_413_pilon_pilon_58737_57265 or scaffold_413_pilon_pilon_56600_55116)

11. Succinic dehydrogenase, EC 1.3.5.1
   Succinate + Ubiquinone-6 => Fumarate + Ubiquinol-6  (cytosol)
   Genes: contig_24_pilon_pilon_145007_143460

12. succinate dehydrogenase (menaquinol 7:0 proton), EC 1.3.5.1
   Fumarate [cytosol] + mql7 [extracellular space] <=> Succinate [cytosol] + Menaquinone 7 [extracellular space]
   Genes: contig_24_pilon_pilon_145007_143460 and (scaffold_413_pilon_pilon_63797_62124 or scaffold_413_pilon_pilon_58737_57265 or scaffold_413_pilon_pilon_56600_55116)

13. succinate dehydrogenase (methylmenaquinol 7: 0proton), EC 1.3.5.1
   Fumarate [cytosol] + methymenaquinol 7 [extracellular space] => Succinate [cytosol] + methylmenaquinone 7 [extracellular space]
   Genes: contig_24_pilon_pilon_145007_143460 and (scaffold_413_pilon_pilon_63797_62124 or scaffold_413_pilon_pilon_58737_57265 or scaffold_413_pilon_pilon_56600_55116)

14. quinone reductase, EC 7.1.1.2, 1.6.5.3
   H+ + NADH + 2-Demethylmenaquinone 8 => NAD + 2-Demethylmenaquinol 8  (cytosol)
   Genes: (contig_156_pilon_pilon_115440_117404 or contig_422_pilon_pilon_22164_24176) and (contig_201_pilon_pilon_257988_259760 or contig_201_pilon_pilon_1063386_1061629 or contig_201_pilon_pilon_828361_826535 or contig_201_pilon_pilon_919820_918459 or contig_422_pilon_pilon_275557_277341) and (contig_422_pilon_pilon_277403_280048 or contig_64_pilon_pilon_287199_289826) and contig_64_pilon_pilon_183549_185201 and scaffold_413_pilon_pilon_95820_94741

15. NADH dehydrogenase (demethylmenaquinone-8 & 3 protons) (periplasm), EC 7.1.1.2, 1.6.5.3
   NAD [cytosol] + 3 H+ [extracellular space] + 2-Demethylmenaquinol 8 [cytosol] => 4 H+ [cytosol] + NADH [cytosol] + 2-Demethylmenaquinone 8 [cytosol]
   Genes: (contig_156_pilon_pilon_115440_117404 or contig_422_pilon_pilon_22164_24176) and (contig_201_pilon_pilon_257988_259760 or contig_201_pilon_pilon_1063386_1061629 or contig_201_pilon_pilon_828361_826535 or contig_201_pilon_pilon_919820_918459 or contig_422_pilon_pilon_275557_277341) and (contig_422_pilon_pilon_277403_280048 or contig_64_pilon_pilon_287199_289826) and contig_64_pilon_pilon_183549_185201 and scaffold_413_pilon_pilon_95820_94741

16. NADH dehydrogenase (demethylmenaquinone-8 & 2.8 protons), EC 7.1.1.2, 1.6.5.3
   3.8 H+ [cytosol] + NADH [cytosol] + 2-Demethylmenaquinone 8 [cytosol] => NAD [cytosol] + 2.8 H+ [extracellular space] + 2-Demethylmenaquinol 8 [cytosol]
   Genes: (contig_156_pilon_pilon_115440_117404 or contig_422_pilon_pilon_22164_24176) and (contig_201_pilon_pilon_257988_259760 or contig_201_pilon_pilon_1063386_1061629 or contig_201_pilon_pilon_828361_826535 or contig_201_pilon_pilon_919820_918459 or contig_422_pilon_pilon_275557_277341) and (contig_422_pilon_pilon_277403_280048 or contig_64_pilon_pilon_287199_289826) and contig_64_pilon_pilon_183549_185201 and scaffold_413_pilon_pilon_95820_94741

17. NADH dehydrogenase (menaquinone-8 & 0 protons), EC 7.1.1.2, 1.6.5.3
   H+ + NADH + Menaquinone 8 => NAD + Menaquinol 8  (cytosol)
   Genes: (contig_156_pilon_pilon_115440_117404 or contig_422_pilon_pilon_22164_24176) and (contig_201_pilon_pilon_257988_259760 or contig_201_pilon_pilon_1063386_1061629 or contig_201_pilon_pilon_828361_826535 or contig_201_pilon_pilon_919820_918459 or contig_422_pilon_pilon_275557_277341) and (contig_422_pilon_pilon_277403_280048 or contig_64_pilon_pilon_287199_289826) and contig_64_pilon_pilon_183549_185201 and scaffold_413_pilon_pilon_95820_94741

18. NADH dehydrogenase (menaquinone-8 & 3 protons) (periplasm), EC 7.1.1.2, 1.6.5.3
   NAD [cytosol] + 3 H+ [extracellular space] + Menaquinol 8 [cytosol] => 4 H+ [cytosol] + NADH [cytosol] + Menaquinone 8 [cytosol]
   Genes: (contig_156_pilon_pilon_115440_117404 or contig_422_pilon_pilon_22164_24176) and (contig_201_pilon_pilon_257988_259760 or contig_201_pilon_pilon_1063386_1061629 or contig_201_pilon_pilon_828361_826535 or contig_201_pilon_pilon_919820_918459 or contig_422_pilon_pilon_275557_277341) and (contig_422_pilon_pilon_277403_280048 or contig_64_pilon_pilon_287199_289826) and contig_64_pilon_pilon_183549_185201 and scaffold_413_pilon_pilon_95820_94741

19. NADH dehydrogenase (menaquinone-8 & 2 protons), EC 7.1.1.2, 1.6.5.3
   3 H+ [cytosol] + NADH [cytosol] + Menaquinone 8 [cytosol] => NAD [cytosol] + 2 H+ [extracellular space] + Menaquinol 8 [cytosol]
   Genes: (contig_156_pilon_pilon_115440_117404 or contig_422_pilon_pilon_22164_24176) and (contig_201_pilon_pilon_257988_259760 or contig_201_pilon_pilon_1063386_1061629 or contig_201_pilon_pilon_828361_826535 or contig_201_pilon_pilon_919820_918459 or contig_422_pilon_pilon_275557_277341) and (contig_422_pilon_pilon_277403_280048 or contig_64_pilon_pilon_287199_289826) and contig_64_pilon_pilon_183549_185201 and scaffold_413_pilon_pilon_95820_94741

Subsystem: aerobic respiration I (cytochrome c)